Peptide metabolism in Clostridium botulinum A str. Hall
Subsystem of AGORA 1.03 Clostridium botulinum A str. Hall, a genome-scale metabolic model of Clostridium botulinum A str. Hall. It holds 18 reactions and 8 genes.

1. Hydrolysis of L-alanyl-L-aspartate (ALAASP1c)
   L-alanyl-L-aspartate + H2O <-> L-alanine + L-aspartate(1-)  (cytosol)
   Genes: ((g.1489.peg.2827 or g.1489.peg.2173)) or ((g.1489.peg.2886 or g.1489.peg.1715)) or ((g.1489.peg.1040 or g.1489.peg.836 or g.1489.peg.1924)) or ((g.1489.peg.2027))

2. Hydrolysis of L-alanyl-L-glutamine (ALAGLN1c)
   L-alanyl-L-glutamine + H2O <-> L-alanine + L-glutamine  (cytosol)
   Genes: ((g.1489.peg.2827 or g.1489.peg.2173)) or ((g.1489.peg.1715 or g.1489.peg.2886)) or ((g.1489.peg.1040 or g.1489.peg.836 or g.1489.peg.1924)) or ((g.1489.peg.2027))

3. Hydrolysis of L-alanyl-L-glutamate (ALAGLU1c)
   L-alanyl-L-glutamate + H2O <-> L-alanine + L-glutamate(1-)  (cytosol)
   Genes: ((g.1489.peg.2827 or g.1489.peg.2173)) or ((g.1489.peg.2886 or g.1489.peg.1715)) or ((g.1489.peg.1040 or g.1489.peg.1924 or g.1489.peg.836)) or ((g.1489.peg.2027))

4. Hydrolysis of L-alanylglycine (ALAGLY1c)
   L-alanylglycine + H2O <-> L-alanine + Glycine  (cytosol)
   Genes: ((g.1489.peg.2827 or g.1489.peg.2173)) or ((g.1489.peg.2886 or g.1489.peg.1715)) or ((g.1489.peg.1040 or g.1489.peg.836 or g.1489.peg.1924)) or ((g.1489.peg.2027))

5. Hydrolysis of L-alanyl-L-histidine (ALAHIS1c)
   L-alanyl-L-histidine + H2O <-> L-alanine + L-histidine  (cytosol)
   Genes: ((g.1489.peg.2173 or g.1489.peg.2827)) or ((g.1489.peg.2886 or g.1489.peg.1715)) or ((g.1489.peg.1040 or g.1489.peg.1924 or g.1489.peg.836)) or ((g.1489.peg.2027))

6. Hydrolysis of L-alanyl-L-leucine (ALALEU1c)
   L-alanyl-L-leucine + H2O <-> L-alanine + L-leucine  (cytosol)
   Genes: ((g.1489.peg.2173 or g.1489.peg.2827)) or ((g.1489.peg.2886 or g.1489.peg.1715)) or ((g.1489.peg.1040 or g.1489.peg.836 or g.1489.peg.1924)) or ((g.1489.peg.2027))

7. Hydrolysis of L-alanyl-L-threonine (ALATHR1c)
   L-alanyl-L-threonine + H2O <-> L-alanine + L-threonine  (cytosol)
   Genes: ((g.1489.peg.2173 or g.1489.peg.2827)) or ((g.1489.peg.1715 or g.1489.peg.2886)) or ((g.1489.peg.836 or g.1489.peg.1924 or g.1489.peg.1040)) or ((g.1489.peg.2027))

8. Hydrolysis of L-methionyl-L-alanine (METALA1c)
   H2O + L-methionyl-L-alanine <-> L-alanine + L-methionine  (cytosol)
   Genes: ((g.1489.peg.2827 or g.1489.peg.2173)) or ((g.1489.peg.1715 or g.1489.peg.2886)) or ((g.1489.peg.1040 or g.1489.peg.1924 or g.1489.peg.836)) or ((g.1489.peg.2027))

9. Hydrolysis of Glycyl-L-methionine (GLYMET1c)
   Glycyl-L-methionine + H2O <-> Glycine + L-methionine  (cytosol)
   Genes: ((g.1489.peg.2173 or g.1489.peg.2827)) or ((g.1489.peg.1715 or g.1489.peg.2886)) or ((g.1489.peg.1040 or g.1489.peg.1924 or g.1489.peg.836)) or ((g.1489.peg.2027))

10. Hydrolysis of Glycyl-L-asparagine (GLYASN1c)
   Glycyl-L-asparagine + H2O <-> L-asparagine + Glycine  (cytosol)
   Genes: ((g.1489.peg.2173 or g.1489.peg.2827)) or ((g.1489.peg.1715 or g.1489.peg.2886)) or ((g.1489.peg.836 or g.1489.peg.1924 or g.1489.peg.1040)) or ((g.1489.peg.2027))

11. Hydrolysis of Glycyl-L-aspartate (GLYASP1c)
   Glycyl-L-aspartate + H2O <-> L-aspartate(1-) + Glycine  (cytosol)
   Genes: ((g.1489.peg.2173 or g.1489.peg.2827)) or ((g.1489.peg.2886 or g.1489.peg.1715)) or ((g.1489.peg.1924 or g.1489.peg.836 or g.1489.peg.1040)) or ((g.1489.peg.2027))

12. Hydrolysis of Glycyl-L-glutamine (GLYGLN1c)
   Glycyl-L-glutamine + H2O <-> L-glutamine + Glycine  (cytosol)
   Genes: ((g.1489.peg.2827 or g.1489.peg.2173)) or ((g.1489.peg.1715 or g.1489.peg.2886)) or ((g.1489.peg.1040 or g.1489.peg.1924 or g.1489.peg.836)) or ((g.1489.peg.2027))

13. Hydrolysis of Glycyl-L-glutamate (GLYGLU1c)
   Glycyl-L-glutamate + H2O <-> L-glutamate(1-) + Glycine  (cytosol)
   Genes: ((g.1489.peg.2173 or g.1489.peg.2827)) or ((g.1489.peg.1715 or g.1489.peg.2886)) or ((g.1489.peg.1040 or g.1489.peg.836 or g.1489.peg.1924)) or ((g.1489.peg.2027))

14. Hydrolysis of Glycylleucine (GLYLEUHYDROc), EC 3.4.11.2
   Glycylleucine + H2O <-> Glycine + L-leucine  (cytosol)
   Genes: ((g.1489.peg.2173 or g.1489.peg.2827)) or ((g.1489.peg.1715 or g.1489.peg.2886)) or ((g.1489.peg.1924 or g.1489.peg.836 or g.1489.peg.1040)) or ((g.1489.peg.2027))

15. Hydrolysis of Glycylphenylalanine (GLYPHEHYc), EC 3.4.11.2, 3.4.13
   Glycylphenylalanine + H2O <-> Glycine + L-phenylalanine  (cytosol)
   Genes: ((g.1489.peg.2827 or g.1489.peg.2173)) or ((g.1489.peg.1715 or g.1489.peg.2886)) or ((g.1489.peg.1040 or g.1489.peg.836 or g.1489.peg.1924)) or ((g.1489.peg.2027))

16. Hydrolysis of Prolylglycine (GLYPROPRO1c), EC 3.4.13.18
   Glycylproline + H2O <-> Glycine + L-proline  (cytosol)
   Genes: ((g.1489.peg.2173 or g.1489.peg.2827)) or ((g.1489.peg.1715 or g.1489.peg.2886)) or ((g.1489.peg.1040 or g.1489.peg.1924 or g.1489.peg.836)) or ((g.1489.peg.2027))

17. Hydrolysis of Glycyl-L-tyrosine (GLYTYR1c)
   Glycyl-L-tyrosine + H2O <-> Glycine + L-tyrosine  (cytosol)
   Genes: ((g.1489.peg.2827 or g.1489.peg.2173)) or ((g.1489.peg.2886 or g.1489.peg.1715)) or ((g.1489.peg.836 or g.1489.peg.1924 or g.1489.peg.1040)) or ((g.1489.peg.2027))

18. Gly-Cys aminopeptidase (AMPTASEGC)
   Gly-Cys + H2O -> L-cysteine + Glycine  (cytosol)
   Genes: ((g.1489.peg.2173 or g.1489.peg.2827)) or ((g.1489.peg.1715 or g.1489.peg.2886)) or ((g.1489.peg.1924 or g.1489.peg.836 or g.1489.peg.1040)) or ((g.1489.peg.2027))